AGORA2 Streptococcus pneumoniae EU NP03: Tryptophan metabolism
Organism: Streptococcus pneumoniae EU NP03
8 reactions and 10 genes.

1. anthranilate synthase (ANS), EC 4.1.3.27
   chorismate + L-glutamine -> anthranilate + L-glutamate + H+ + Pyruvate  (cytosol)
   Genes: 760879.3.1753_1.peg
   MetaNetX MNXR32743

2. anthranilate phosphoribosyltransferase (ANPRT), EC 2.4.2.18
   anthranilate + 5-Phospho-alpha-D-ribose 1-diphosphate -> Diphosphate + N-(5-Phospho-D-ribosyl)anthranilate  (cytosol)
   Genes: 760879.3.1751_5.peg
   MetaNetX MNXR68365

3. phosphoribosylanthranilate isomerase (PRAI), EC 5.3.1.24
   N-(5-Phospho-D-ribosyl)anthranilate <-> 1-(2-Carboxyphenylamino)-1-deoxy-D-ribulose 5-phosphate  (cytosol)
   Genes: 760879.3.1749_6.peg
   MetaNetX MNXR4422

4. indole-3-glycerol-phosphate synthase (IGPS), EC 4.1.1.48
   1-(2-Carboxyphenylamino)-1-deoxy-D-ribulose 5-phosphate + H+ -> C-(3-Indolyl)-glycerol 3-phosphate + CO2 + H2O  (cytosol)
   Genes: 760879.3.1750_9.peg
   MetaNetX MNXR3091

5. tryptophan synthase (indoleglycerol phosphate) (TRPS1), EC 4.2.1.20
   C-(3-Indolyl)-glycerol 3-phosphate + L-serine -> Glyceraldehyde 3-phosphate + H2O + L-tryptophan  (cytosol)
   Genes: 760879.3.1747_10.peg or 760879.3.1748_11.peg
   MetaNetX MNXR7565

6. (1S,2R)-1-C-(indol-3-yl)glycerol 3-phosphate (TRPS3r), EC 4.2.1.20
   C-(3-Indolyl)-glycerol 3-phosphate <-> Glyceraldehyde 3-phosphate + Indole  (cytosol)
   Genes: CN66_RS11640 and CN66_RS11645
   MetaNetX MNXR9546

7. tryptophan synthase (indole) (TRPS2), EC 4.2.1.122, 4.2.1.20
   Indole + L-serine -> H2O + L-tryptophan  (cytosol)
   Genes: CN66_RS11645 and CN66_RS11640

8. anthranilate synthase 2 (ANS2), EC 4.1.3.27
   chorismate + Ammonium -> anthranilate + H2O + H+ + Pyruvate  (cytosol)
   Genes: CN66_RS11665 and CN66_RS11670
   MetaNetX MNXR81688

Genes: 760879.3.1751_5.peg, 760879.3.1753_1.peg, CN66_RS11665, CN66_RS11670, 760879.3.1750_9.peg, 760879.3.1749_6.peg, 760879.3.1747_10.peg, 760879.3.1748_11.peg, CN66_RS11645, CN66_RS11640